Methionine and cysteine metabolism in Bifidobacterium animalis subsp animalis ATCC 25527
Subsystem of AGORA2 Bifidobacterium animalis subsp animalis ATCC 25527, a genome-scale metabolic model of Bifidobacterium animalis subsp animalis ATCC 25527, version 2.01. It holds 19 reactions and 25 genes.

1. Methyltransferase, EC 2.1.1.-
   5 Methyltetrahydropteroyltri L glutamate + S-Adenosyl-L-homocysteine + H+ ⇌ S-Adenosyl-L-methionine + Tetrahydropteroyltri L glutamate  (cytosol)
   Genes: BANAN_RS04455
   MetaNetX MNXR29256

2. S-adenosylhomocysteine nucleosidase reversible, EC 3.2.2.9
   S-Adenosyl-L-homocysteine + H2O ⇌ Adenine + S-Ribosyl-L-homocysteine  (cytosol)
   Genes: BANAN_RS01755 and (BANAN_RS01755 or WP_014697260.1)
   MetaNetX MNXR579

3. S-ribosylhomocysteine cleavage enzyme, EC 4.4.1.21
   S-Ribosyl-L-homocysteine → 4,5-dihydroxy-2,3-pentanedione + L-homocysteine  (cytosol)
   Genes: BANAN_RS02980
   MetaNetX MNXR4623

4. O-Acetyl-L-homoserine acetate-lyase, EC 2.5.1.49
   O-Acetyl-L-homoserine + Reduced thioredoxin + thiosulfate(2-) ⇌ Acetate + H+ + L-homocysteine + Sulfite + Oxidized thioredoxin  (cytosol)
   Genes: BANAN_RS02275 or BANAN_RS05265 or BANAN_RS02605 or WP_041777097.1
   MetaNetX MNXR93985

5. Cystathionine Beta-Synthase, EC 4.2.1.22
   L-homocysteine + L-serine → L-cystathionine + H2O  (cytosol)
   Genes: 703613.4.591_8.peg
   Rhea 10115; KEGG R01290; MetaNetX MNXR97019

6. Cystathionine G-Lyase, EC 4.4.1.1
   L-cystathionine + H2O → 2-Oxobutanoate + L-cysteine + Ammonium  (cytosol)
   Genes: BANAN_RS02885
   Rhea 14008; KEGG R01001; MetaNetX MNXR97012

7. Cysteine Desulfhydrase, EC 4.4.1.1
   L-cysteine + H2O → Hydrogen sulfide + Ammonium + Pyruvate  (cytosol)
   Genes: BANAN_RS02885 or BANAN_RS05315
   MetaNetX MNXR82085

8. O-acetylhomoserine (thiol)-lyase, EC 2.5.1.49
   O-Acetyl-L-homoserine + Hydrogen sulfide → Acetate + H+ + L-homocysteine  (cytosol)
   Genes: 703613.4.1067.peg or 703613.4.463.peg or 703613.4.464.peg or 703613.4.528.peg
   MetaNetX MNXR30666

9. 5 methyltetrahydropteroyltriglutamate homocysteine S methyltransferase, EC 2.1.1.14
   5 Methyltetrahydropteroyltri L glutamate + L-homocysteine → L-methionine + Tetrahydropteroyltri L glutamate  (cytosol)
   Genes: 703613.4.899_18.peg
   MetaNetX MNXR7613

10. Methionine Adenosyltransferase, EC 2.5.1.6
   ATP + H2O + L-methionine → S-Adenosyl-L-methionine + phosphate + Diphosphate  (cytosol)
   Genes: BANAN_RS03175
   Rhea 21083; KEGG R00177; MetaNetX MNXR101407

11. L-methionine-S-oxide reductase, reversible, EC 1.8.4.13, 1.8.4.14
   L-Methionine Sulfoxide + Reduced thioredoxin ⇌ H2O + L-methionine + Oxidized thioredoxin  (cytosol)
   Genes: BANAN_RS05175
   MetaNetX MNXR83306

12. cysteine synthase, EC 2.5.1.47
   O-Acetyl-L-serine + Hydrogen sulfide → Acetate + L-cysteine + H+  (cytosol)
   Genes: 703613.4.591_8.peg
   MetaNetX MNXR30965

13. O-succinylhomoserine lyase reversible, EC 4.2.99.9
   L-cysteine + O-Succinyl-L-homoserine ⇌ L-cystathionine + H+ + Succinate  (cytosol)
   Genes: WP_014697450.1
   MetaNetX MNXR15065

14. O-succinylhomoserine lyase (H2S), irreversible, EC 4.2.99.9
   Hydrogen sulfide + O-Succinyl-L-homoserine → H+ + L-homocysteine + Succinate  (cytosol)
   Genes: BANAN_RS02605 or BANAN_RS02275 or BANAN_RS05265
   MetaNetX MNXR32404

15. homoserine O-succinyltransferase, EC 2.3.1.46
   L-homoserine + Succinyl-CoA → CoA + O-Succinyl-L-homoserine  (cytosol)
   Genes: 703613.4.1420.peg
   MetaNetX MNXR3051

16. O-succinylhomoserine lyase (elimination)
   H2O + O-Succinyl-L-homoserine → 2-Oxobutanoate + H+ + Ammonium + Succinate  (cytosol)
   Genes: WP_014697450.1

17. 3-Mercaptolactate:NAD+ Oxidoreductase, EC 1.1.1.27
   3-Mercaptolactate + NAD+ ⇌ H+ + 3-mercaptopyruvate + NADH  (cytosol)
   Genes: BANAN_RS01660 or WP_004218626.1 or BANAN_RS05970
   MetaNetX MNXR69411

18. Serine acetyltransferase (EC 2.3.1.30)
   Acetyl-CoA + L-serine → O-Acetyl-L-serine + CoA  (cytosol)
   Genes: 703613.4.172_4.peg
   MetaNetX MNXR4808

19. L-Serine Ammonia-Lyase Ec:4.3.1.17
   L-serine → Ammonium + Pyruvate  (cytosol)
   Genes: BANAN_RS05020 and BANAN_RS05020
   MetaNetX MNXR84190

Genes: BANAN_RS04455, BANAN_RS01755, WP_014697260.1, 703613.4.1067.peg, 703613.4.463.peg, 703613.4.464.peg, 703613.4.528.peg, BANAN_RS02275, BANAN_RS05265, BANAN_RS02605, WP_041777097.1, BANAN_RS02885, BANAN_RS05315, 703613.4.591_8.peg, 703613.4.1420.peg, BANAN_RS01660, WP_004218626.1, BANAN_RS05970, BANAN_RS03175, BANAN_RS05175, 703613.4.899_18.peg, BANAN_RS02980, 703613.4.172_4.peg, WP_014697450.1, BANAN_RS05020